One subsystem of Gut microbiome atlas model msp_1155, a genome-scale metabolic model of Bifidobacterium angulatum (metagenomic species pangenome msp_1155): 15 reactions.
The model file names no subsystems; reactions are grouped by the subsystem or pathway that their identifiers have in BiGG, VMH, KEGG or MetaCyc, so a group may be only a fragment of its pathway.

1. Acetate:CoA ligase (AMP-forming), EC 6.2.1.1
   ATP + CoA + Acetate + H+ → PPi + AMP + Acetyl-CoA  (cytosol)

2. 2-Phospho-D-glycerate hydro-lyase, EC 4.2.1.11
   2-Phospho-D-glycerate ⇌ H2O + Phosphoenolpyruvate  (cytosol)

3. ATP:pyruvate O2-phosphotransferase, EC 2.7.1.40
   ADP + Phosphoenolpyruvate → ATP + Pyruvate  (cytosol)

4. pyruvate:thiamin diphosphate acetaldehydetransferase, EC 1.2.4.1, 2.2.1.6, 4.1.1.1
   Pyruvate + TPP + H+ → CO2 + 2-Hydroxyethyl-ThPP  (cytosol)

5. (S)-Lactate:NAD+ oxidoreductase, EC 1.1.1.27
   NADH + Pyruvate + H+ → NAD + L-Lactate  (cytosol)

6. Ethanol:NAD+ oxidoreductase, EC 1.1.1.1, 1.1.1.71
   NAD + Ethanol ⇌ NADH + H+ + Acetaldehyde  (cytosol)

7. alpha-D-Glucose 1-phosphate 1,6-phosphomutase, EC 5.4.2.2, 5.4.2.5
   Glucose-1-phosphate ⇌ D-glucose-6-phosphate  (cytosol)

8. alpha-D-Glucose 6-phosphate ketol-isomerase, EC 5.1.3.15, 5.3.1.9
   D-glucose-6-phosphate ⇌ beta-D-Glucose 6-phosphate  (cytosol)

9. beta-D-Glucose 6-phosphate ketol-isomerase, EC 5.3.1.9
   beta-D-Glucose 6-phosphate ⇌ D-fructose-6-phosphate  (cytosol)

10. D-Glyceraldehyde-3-phosphate ketol-isomerase, EC 5.3.1.1
   Glyceraldehyde3-phosphate ⇌ Glycerone-phosphate  (cytosol)

11. D-Glyceraldehyde-3-phosphate:NAD+ oxidoreductase(phosphorylating), EC 1.2.1.12, 1.2.1.13, 1.2.1.59
   NAD + Phosphate + Glyceraldehyde3-phosphate ⇌ NADH + 1,3-Bisphospho-D-glycerate  (cytosol)

12. ATP:3-phospho-D-glycerate 1-phosphotransferase, EC 2.7.2.3
   ADP + 1,3-Bisphospho-D-glycerate → ATP + H+ + 3-Phosphoglycerate  (cytosol)

13. 2-Phospho-D-glycerate 2,3-phosphomutase, EC 5.4.2.1, 5.4.2.4
   2-Phospho-D-glycerate ⇌ 3-Phosphoglycerate  (cytosol)

14. alpha-D-Glucose 1-epimerase, EC 5.1.3.3
   D-Glucose ⇌ beta-D-Glucose  (cytosol)

15. ATP:D-glucose 6-phosphotransferase, EC 2.7.1.1, 2.7.1.2
   ATP + beta-D-Glucose → ADP + beta-D-Glucose 6-phosphate  (cytosol)

Subsystem: Glycolysis / Gluconeogenesis